A KEGG organism pathway
Organism: Mycolicibacter virginiensis (Prokaryotes > Bacteria > Actinomycetota > Mycolicibacter)
Genes are placed on KEGG's reference pathway by orthology. The organism may not use every step.

Reaction sequence 1:
1. ADP => dADP. dADP + Thioredoxin disulfide + H2O <=> Thioredoxin + ADP (R02017, EC 1.17.4.1). Catalysed by ribonucleoside-diphosphate reductase alpha chain: nrdE (MJO54_16050); ribonucleoside-diphosphate reductase beta chain: nrdF (MJO54_15935), nrdF (MJO54_15995).
2. dADP <=> dATP. ATP + dADP <=> ADP + dATP (R01137, EC 2.7.4.6). Catalysed by nucleoside-diphosphate kinase: ndk (MJO54_08040).
3. New starting compound: GDP => dGDP. dGDP + Thioredoxin disulfide + H2O <=> GDP + Thioredoxin (R02019, EC 1.17.4.1). Catalysed by ribonucleoside-diphosphate reductase alpha chain: nrdE; ribonucleoside-diphosphate reductase beta chain: nrdF.
4. dGDP <=> dGTP. ATP + dGDP <=> ADP + dGTP (R01857, EC 2.7.4.6). Catalysed by nucleoside-diphosphate kinase: ndk.
5. New starting compound: CDP => dCDP. dCDP + Thioredoxin disulfide + H2O <=> Thioredoxin + CDP (R02024, EC 1.17.4.1). Catalysed by ribonucleoside-diphosphate reductase alpha chain: nrdE; ribonucleoside-diphosphate reductase beta chain: nrdF.
6. dCDP <=> dCTP. ATP + dCDP <=> ADP + dCTP (R02326, EC 2.7.4.6). Catalysed by nucleoside-diphosphate kinase: ndk.
7. New starting compound: UDP <=> dUDP. dUDP + Thioredoxin disulfide + H2O <=> Thioredoxin + UDP (R02018, EC 1.17.4.1). Catalysed by ribonucleoside-diphosphate reductase alpha chain: nrdE; ribonucleoside-diphosphate reductase beta chain: nrdF.
8. dUDP <=> dUTP. ATP + dUDP <=> ADP + dUTP (R02331, EC 2.7.4.6). Catalysed by nucleoside-diphosphate kinase: ndk.

Reaction sequence 2:
1. UDP <=> dUDP. Reaction R02018 (nrdE, nrdF), as in step 7 of reaction sequence 1.
2. dUDP <=> dUTP. Reaction R02331 (ndk), as in step 8 of reaction sequence 1.
3. dUTP => dUMP. dUTP + H2O <=> dUMP + Diphosphate (R02100, EC 3.6.1.23). Catalysed by dUTP diphosphatase: dut (MJO54_13985).
4. dUMP => dTMP. dUMP + 5,10-Methylenetetrahydrofolate <=> Dihydrofolate + dTMP (R02101, EC 2.1.1.45). Catalysed by thymidylate synthase: MJO54_14360. Alternatively: 5,10-Methylenetetrahydrofolate + dUMP + NADPH + H+ <=> Tetrahydrofolate + dTMP + NADP+ (R06613, EC 2.1.1.148). Catalysed by thymidylate synthase (FAD): thyX (MJO54_14305).
5. dTMP => dTDP. ATP + dTMP <=> ADP + dTDP (R02094, EC 2.7.4.9). Catalysed by dTMP kinase: MJO54_16960.
6. dTDP <=> dTTP. ATP + dTDP <=> ADP + dTTP (R02093, EC 2.7.4.6). Catalysed by nucleoside-diphosphate kinase: ndk.

Reaction sequence 3:
1. IMP => Xanthosine 5'-phosphate. IMP + NAD+ + H2O <=> Xanthosine 5'-phosphate + NADH + H+ (R01130, EC 1.1.1.205). Catalysed by IMP dehydrogenase: MJO54_18315, guaB (MJO54_18320).
2. Xanthosine 5'-phosphate => GMP. ATP + Xanthosine 5'-phosphate + Ammonia <=> AMP + Diphosphate + GMP (R01230, EC 6.3.5.2). Catalysed by GMP synthase (glutamine-hydrolysing): guaA (MJO54_18295). Alternatively: ATP + Xanthosine 5'-phosphate + L-Glutamine + H2O <=> AMP + Diphosphate + GMP + L-Glutamate (R01231, EC 6.3.5.2). Catalysed by GMP synthase (glutamine-hydrolysing): guaA.
3. GMP <=> GDP. ATP + GMP <=> ADP + GDP (R00332, EC 2.7.4.8). Catalysed by guanylate kinase: gmk (MJO54_12870).
4. GDP <=> GTP. ATP + GDP <=> ADP + GTP (R00330, EC 2.7.4.6). Catalysed by nucleoside-diphosphate kinase: ndk.

Reaction sequence 4:
1. UMP <=> UDP. ATP + UMP <=> ADP + UDP (R00158, EC 2.7.4.22). Catalysed by uridylate kinase: pyrH (MJO54_14840).
2. UDP <=> UTP. ATP + UDP <=> ADP + UTP (R00156, EC 2.7.4.6). Catalysed by nucleoside-diphosphate kinase: ndk.
3. UTP => CTP. ATP + UTP + Ammonia <=> ADP + Orthophosphate + CTP (R00571, EC 6.3.4.2). Catalysed by CTP synthase: MJO54_10645. Alternatively: ATP + UTP + L-Glutamine + H2O <=> ADP + Orthophosphate + CTP + L-Glutamate (R00573, EC 6.3.4.2). Catalysed by CTP synthase: MJO54_10645.
4. CTP <=> CDP. ATP + CDP <=> ADP + CTP (R00570, EC 2.7.4.6). Catalysed by nucleoside-diphosphate kinase: ndk.

Reaction sequence 5:
1. IMP => N6-(1,2-Dicarboxyethyl)-AMP. GTP + IMP + L-Aspartate <=> GDP + Orthophosphate + N6-(1,2-Dicarboxyethyl)-AMP (R01135, EC 6.3.4.4). Catalysed by adenylosuccinate synthase: MJO54_01875.
2. N6-(1,2-Dicarboxyethyl)-AMP => AMP. N6-(1,2-Dicarboxyethyl)-AMP <=> Fumarate + AMP (R01083, EC 4.3.2.2). Catalysed by adenylosuccinate lyase: purB (MJO54_20155).
3. AMP <=> ADP. ATP + AMP <=> 2 ADP (R00127, EC 2.7.4.3). Catalysed by adenylate kinase: MJO54_18830.
4. ADP <=> ATP. ATP + NDP <=> ADP + Nucleoside triphosphate (R00331, EC 2.7.4.6). Catalysed by nucleoside-diphosphate kinase: ndk.

Further reactions:
- Adenosine => Inosine. Adenosine + H2O <=> Inosine + Ammonia (R01560, EC 3.5.4.4). Catalysed by adenosine deaminase: MJO54_17780; purine-nucleoside/S-methyl-5'-thioadenosine phosphorylase / adenosine deaminase: pgeF (MJO54_09800).
- Inosine <=> Hypoxanthine. Inosine + Orthophosphate <=> Hypoxanthine + alpha-D-Ribose 1-phosphate (R01863, EC 2.4.2.1). Catalysed by purine-nucleoside phosphorylase: MJO54_17735; purine-nucleoside/S-methyl-5'-thioadenosine phosphorylase / adenosine deaminase: pgeF.
- Guanosine <=> Guanine. Guanosine + Orthophosphate <=> Guanine + alpha-D-Ribose 1-phosphate (R02147, EC 2.4.2.1). Catalysed by purine-nucleoside phosphorylase: MJO54_17735; purine-nucleoside/S-methyl-5'-thioadenosine phosphorylase / adenosine deaminase: pgeF.
- Adenine <=> AMP. AMP + Diphosphate <=> Adenine + 5-Phospho-alpha-D-ribose 1-diphosphate (R00190, EC 2.4.2.7). Catalysed by adenine phosphoribosyltransferase: MJO54_13170.
- Hypoxanthine => IMP. IMP + Diphosphate <=> Hypoxanthine + 5-Phospho-alpha-D-ribose 1-diphosphate (R01132, EC 2.4.2.8). Catalysed by hypoxanthine phosphoribosyltransferase: hpt (MJO54_21240).
- GMP => IMP. IMP + Ammonia + NADP+ <=> GMP + NADPH + H+ (R01134, EC 1.7.1.7). Catalysed by GMP reductase: MJO54_11105.
- dGTP => Deoxyguanosine. dGTP + H2O <=> Deoxyguanosine + Triphosphate (R01856, EC 3.1.5.1). Catalysed by dGTPase: MJO54_08710.
- Deoxyguanosine <=> Guanine. Deoxyguanosine + Orthophosphate <=> Guanine + 2-Deoxy-D-ribose 1-phosphate (R01969, EC 2.4.2.1). Catalysed by purine-nucleoside phosphorylase: MJO54_17735.
- Guanine => GMP. GMP + Diphosphate <=> Guanine + 5-Phospho-alpha-D-ribose 1-diphosphate (R01229, EC 2.4.2.8). Catalysed by hypoxanthine phosphoribosyltransferase: hpt.
- dGMP <=> dGDP. ATP + dGMP <=> ADP + dGDP (R02090, EC 2.7.4.8). Catalysed by guanylate kinase: gmk.
- Uracil => UMP. UMP + Diphosphate <=> Uracil + 5-Phospho-alpha-D-ribose 1-diphosphate (R00966, EC 2.4.2.9). Catalysed by uracil phosphoribosyltransferase: upp (MJO54_17750); pyrimidine operon attenuation protein / uracil phosphoribosyltransferase: pyrR (MJO54_12915).
- CMP <=> CDP. ATP + CMP <=> ADP + CDP (R00512, EC 2.7.4.25). Catalysed by CMP/dCMP kinase: cmk (MJO54_10685).
- Cytidine => Uridine. Cytidine + H2O <=> Uridine + Ammonia (R01878, EC 3.5.4.5). Catalysed by cytidine deaminase: MJO54_17790.
- dUMP => dUDP. ATP + dUMP <=> ADP + dUDP (R02098, EC 2.7.4.9). Catalysed by dTMP kinase: MJO54_16960.
- dCMP <=> dCDP. ATP + dCMP <=> ADP + dCDP (R01665, EC 2.7.4.25). Catalysed by CMP/dCMP kinase: cmk.
- Deoxycytidine => Deoxyuridine. Deoxycytidine + H2O <=> Deoxyuridine + Ammonia (R02485, EC 3.5.4.5). Catalysed by cytidine deaminase: MJO54_17790.
- dCTP => dUTP. dCTP + H2O <=> dUTP + Ammonia (R02325, EC 3.5.4.13). Catalysed by dCTP deaminase: dcd (MJO54_01635).
- Thymidine <=> Thymine. Thymidine + Orthophosphate <=> Thymine + 2-Deoxy-D-ribose 1-phosphate (R01570, EC 2.4.2.4). Catalysed by thymidine phosphorylase: MJO54_17785.
- dTTP => dTMP. dTTP + H2O <=> dTMP + Diphosphate (R11323, EC 3.6.1.9, 3.6.1.-). Catalysed by nucleoside triphosphate diphosphatase: MJO54_05540; nucleoside triphosphate pyrophosphatase: MJO54_17215.
- Inosine => Hypoxanthine. Inosine + H2O <=> Hypoxanthine + D-Ribose (R01770, EC 3.2.2.1). Catalysed by purine nucleosidase: MJO54_18265.
- Adenosine <=> AMP. ATP + Adenosine <=> ADP + AMP (R00185, EC 2.7.1.20). Catalysed by adenosine kinase: MJO54_09550.
- Adenosine => Adenine. Adenosine + H2O <=> Adenine + D-Ribose (R01245, EC 3.2.2.1). Catalysed by purine nucleosidase: MJO54_18265.
- Adenosine <=> Adenine. Adenosine + Orthophosphate <=> Adenine + alpha-D-Ribose 1-phosphate (R01561, EC 2.4.2.1). Catalysed by purine-nucleoside phosphorylase: MJO54_17735; purine-nucleoside/S-methyl-5'-thioadenosine phosphorylase / adenosine deaminase: pgeF.
- Xanthine => Xanthosine 5'-phosphate. Xanthosine 5'-phosphate + Diphosphate <=> Xanthine + 5-Phospho-alpha-D-ribose 1-diphosphate (R02142, EC 2.4.2.8). Catalysed by hypoxanthine phosphoribosyltransferase: hpt.
- Xanthosine => Xanthine. Xanthosine + H2O <=> Xanthine + D-Ribose (R02143, EC 3.2.2.1). Catalysed by purine nucleosidase: MJO54_18265.
- Xanthosine <=> Xanthine. Xanthosine + Orthophosphate <=> Xanthine + alpha-D-Ribose 1-phosphate (R02297, EC 2.4.2.1). Catalysed by purine-nucleoside phosphorylase: MJO54_17735.
- ATP => AMP. ATP + H2O <=> AMP + Diphosphate (R00087, EC 3.6.1.9). Catalysed by nucleoside triphosphate diphosphatase: MJO54_05540.
- GTP => GMP. GTP + H2O <=> GMP + Diphosphate (R00426, EC 3.6.1.9). Catalysed by nucleoside triphosphate diphosphatase: MJO54_05540.
- UTP => UMP. UTP + H2O <=> UMP + Diphosphate (R00662, EC 3.6.1.9, 3.6.1.-). Catalysed by nucleoside triphosphate diphosphatase: MJO54_05540; nucleoside triphosphate pyrophosphatase: MJO54_17215.
- CTP => CMP. CTP + H2O <=> CMP + Diphosphate (R00515, EC 3.6.1.9, 3.6.1.-). Catalysed by nucleoside triphosphate diphosphatase: MJO54_05540; nucleoside triphosphate pyrophosphatase: MJO54_17215.
- Guanosine => Guanine. Guanosine + H2O <=> Guanine + D-Ribose (R01677, EC 3.2.2.1). Catalysed by purine nucleosidase: MJO54_18265.
- XTP => Xanthosine 5'-phosphate. XTP + H2O <=> Xanthosine 5'-phosphate + Diphosphate (R02720, EC 3.6.1.66). Catalysed by XTP/dITP diphosphohydrolase: MJO54_07450.
- dIDP <=> dITP. ATP + dIDP <=> ADP + dITP (R03530, EC 2.7.4.6). Catalysed by nucleoside-diphosphate kinase: ndk.
- dITP => 2'-Deoxyinosine 5'-phosphate. dITP + H2O <=> 2'-Deoxyinosine 5'-phosphate + Diphosphate (R03531, EC 3.6.1.66). Catalysed by XTP/dITP diphosphohydrolase: MJO54_07450.
- Deoxyinosine <=> Hypoxanthine. Deoxyinosine + Orthophosphate <=> Hypoxanthine + 2-Deoxy-D-ribose 1-phosphate (R02748, EC 2.4.2.1). Catalysed by purine-nucleoside phosphorylase: MJO54_17735.
- IDP <=> ITP. ATP + IDP <=> ADP + ITP (R00722, EC 2.7.4.6). Catalysed by nucleoside-diphosphate kinase: ndk.
- dAMP <=> dADP. ATP + dAMP <=> ADP + dADP (R01547, EC 2.7.4.3). Catalysed by adenylate kinase: MJO54_18830.
- Deoxyadenosine => Deoxyinosine. Deoxyadenosine + H2O <=> Deoxyinosine + Ammonia (R02556, EC 3.5.4.4). Catalysed by adenosine deaminase: MJO54_17780.
- Deoxyadenosine <=> Adenine. Deoxyadenosine + Orthophosphate <=> Adenine + 2-Deoxy-D-ribose 1-phosphate (R02557, EC 2.4.2.1). Catalysed by purine-nucleoside phosphorylase: MJO54_17735.

Name of this pathway: Nucleotide metabolism - Mycolicibacter virginiensis
KEGG pathway mvm01232
Class: Pathway map

Modules complete in this genome:
- Adenine ribonucleotide biosynthesis, IMP => ADP,ATP (M00049)
- Guanine ribonucleotide biosynthesis, IMP => GDP,GTP (M00050)
- Pyrimidine ribonucleotide biosynthesis, UMP => UDP/UTP,CDP/CTP (M00052)
- Deoxyribonucleotide biosynthesis, ADP/GDP/CDP/UDP => dATP/dGTP/dCTP/dUTP (M00053)
- Pyrimidine deoxyribonucleotide biosynthesis, UDP => dTTP (M00938)
